Lysine biosynthesis in an organism or community that the file does not name
Subsystem of Model Exported from COBRA Toolbox (emilpaulitz/PCM), a genome-scale metabolic model of an organism or community that the file does not name. It holds 8 reactions and 8 genes.

1. ATP:L-aspartate 4-phosphotransferase, EC 2.7.2.4
   Adenosine 5-triphosphate + Aspartate → Adenosine 5-diphosphate + Aspartyl-4-phosphate  (chloroplast)
   Genes: ATJea_1G37890 or ATJea_3G11080 or ATJea_4G26750 or ATJea_5G21200

2. L-Aspartate-4-semialdehyde:NADP+ oxidoreductase (phosphorylating), EC 1.2.1.11
   Nicotinamide adenine dinucleotide phosphate + Orthophosphate + Aspartate 4-semialdehyde ⇌ Nicotinamide adenine dinucleotide phosphate - reduced + H+, proton + Aspartyl-4-phosphate  (chloroplast)

3. L-Homoserine:NAD+ oxidoreductase, EC 1.1.1.3
   Nicotinamide adenine dinucleotide + Homoserine ⇌ Nicotinamide adenine dinucleotide - reduced + H+, proton + Aspartate 4-semialdehyde  (chloroplast)
   Genes: ATJea_1G37890 or ATJea_4G26750

4. L-homoserine:NADP+ oxidoreductase, EC 1.1.1.3
   Nicotinamide adenine dinucleotide phosphate + Homoserine ⇌ Nicotinamide adenine dinucleotide phosphate - reduced + H+, proton + Aspartate 4-semialdehyde  (chloroplast)
   Genes: ATJea_1G37890 or ATJea_4G26750

5. 2,3,4,5-tetrahydrodipicolinate:NAD+ 4-oxidoreductase, EC 1.17.1.8
   H2O, water + Nicotinamide adenine dinucleotide + 2,3,4,5-Tetrahydrodipicolinate ⇌ Nicotinamide adenine dinucleotide - reduced + H+, proton + (2S,4S)-4-Hydroxy-2,3,4,5-tetrahydrodipicolinate  (chloroplast)
   Genes: ATJea_2G43060 or ATJea_3G55020

6. 2,3,4,5-tetrahydrodipicolinate:NADP+ 4-oxidoreductase, EC 1.17.1.8
   H2O, water + Nicotinamide adenine dinucleotide phosphate + 2,3,4,5-Tetrahydrodipicolinate ⇌ Nicotinamide adenine dinucleotide phosphate - reduced + H+, proton + (2S,4S)-4-Hydroxy-2,3,4,5-tetrahydrodipicolinate  (chloroplast)
   Genes: ATJea_2G43060 or ATJea_3G55020

7. LL-2,6-diaminoheptanedioate:2-oxoglutarate aminotransferase, EC 2.6.1.83
   alpha-Ketoglutarate, 2-Oxoglutarate + Diaminopimelate ⇌ H2O, water + Glutamate + H+, proton + 2,3,4,5-Tetrahydrodipicolinate  (chloroplast)
   Genes: ATJea_4G40620

8. LL-2,6-Diaminoheptanedioate 2-epimerase, EC 5.1.1.7
   Diaminopimelate ⇌ meso-Diaminopimelate  (chloroplast)
   Genes: ATJea_3G49080